36834.0 (lanl/friendlyNets): Alanine, aspartate and glutamate metabolism
Organism: Clostridium celatum
14 reactions and 26 genes.
The model file names no subsystems; reactions are grouped by the subsystem or pathway that their identifiers have in BiGG, VMH, KEGG or MetaCyc, so a group may be only a fragment of its pathway.

1. Carbon-dioxide:ammonia ligase (ADP-forming,carbamate-phosphorylating), EC 6.3.4.16, 6.3.4.16-
   H2O + 2 ATP + CO2 + NH3 -> Carbamoylphosphate + 2 ADP + Phosphate + 3 H+  (cytosol)
   Genes: MCE9655610.1

2. L-Aspartic acid:oxygen oxidoreductase (deaminating), EC 1.4.3.16, 1.4.3.2
   O2 + H2O + L-Aspartate -> NH3 + H2O2 + Oxaloacetate  (cytosol)
   Genes: MCE9655723.1

3. L-Aspartate:2-oxoglutarate aminotransferase, EC 2.6.1.1
   2-Oxoglutarate + L-Aspartate <-> L-Glutamate + Oxaloacetate  (cytosol)
   Genes: MCE9655555.1 or MCE9654535.1 or MCE9655370.1 or MCE9655873.1 or MCE9654324.1 or MCE9654535.1

4. L-glutamine:D-fructose-6-phosphate isomerase (deaminating), EC 2.6.1.16
   L-Glutamine + D-fructose-6-phosphate <-> L-Glutamate + D-Glucosamine phosphate  (cytosol)
   Genes: MCE9654559.1

5. L-Glutamate:ammonia ligase (ADP-forming), EC 6.3.1.2
   ATP + NH3 + L-Glutamate -> ADP + Phosphate + L-Glutamine + H+  (cytosol)
   Genes: MCE9654653.1 or MCE9655734.1 or MCE9654654.1

6. L-aspartate:L-glutamine amido-ligase (AMP-forming), EC 6.3.5.4
   L-Glutamine + H2O + ATP + L-Aspartate -> L-Asparagine + PPi + AMP + L-Glutamate + 2 H+  (cytosol)
   Genes: MCE9656166.1 or MCE9655703.1

7. L-Glutamate:NADP+ oxidoreductase (deaminating), EC 1.4.1.3, 1.4.1.4
   H2O + NADP + L-Glutamate <-> NADPH + NH3 + 2-Oxoglutarate + H+  (cytosol)
   Genes: MCE9655358.1 or MCE9655144.1 or MCE9655266.1 or MCE9655143.1

8. L-Glutamate:NADP+ oxidoreductase (transaminating), EC 1.4.1.13
   NADP + 2 L-Glutamate <-> NADPH + 2-Oxoglutarate + L-Glutamine + H+  (cytosol)
   Genes: MCE9655143.1 and (MCE9655144.1 or MCE9655266.1)

9. L-Glutamine amidohydrolase, EC 3.5.1.2, 3.5.1.38, 6.3.5.4
   H2O + L-Glutamine -> NH3 + L-Glutamate  (cytosol)
   Genes: MCE9654827.1 or MCE9654826.1 or MCE9654015.1 or MCE9654286.1

10. L-Asparagine amidohydrolase, EC 3.5.1.1, 3.5.1.38
   H2O + L-Asparagine -> NH3 + L-Aspartate  (cytosol)
   Genes: MCE9653813.1

11. L-Aspartate:ammonia ligase (AMP-forming), EC 6.3.1.1, 6.3.5.4
   ATP + NH3 + L-Aspartate -> PPi + AMP + 2 H+ + L-Asparagine  (cytosol)
   Genes: MCE9653650.1

12. L-aspartate 4-carboxy-lyase (L-alanine-forming), EC 4.1.1.12
   L-Aspartate + H+ -> CO2 + L-Alanine  (cytosol)
   Genes: MCE9655050.1

13. L-Citrulline:L-aspartate ligase (AMP-forming), EC 6.3.4.5
   Citrulline + ATP + L-Aspartate -> PPi + AMP + 2 H+ + L-Argininosuccinate  (cytosol)
   Genes: MCE9654050.1

14. 2-(Nomega-L-arginino)succinate arginine-lyase (fumarate-forming), EC 4.3.2.1
   L-Argininosuccinate <-> L-Arginine + Fumarate  (cytosol)
   Genes: MCE9654049.1

Genes: MCE9655723.1, MCE9656166.1, MCE9655703.1, MCE9654049.1, MCE9653650.1, MCE9654559.1, MCE9654653.1, MCE9655734.1, MCE9654654.1, MCE9655610.1, MCE9654827.1, MCE9654826.1, MCE9654015.1, MCE9654286.1, MCE9655358.1, MCE9655144.1, MCE9655266.1, MCE9655143.1, MCE9655555.1, MCE9654535.1, MCE9655370.1, MCE9655873.1, MCE9654324.1, MCE9655050.1, MCE9654050.1, MCE9653813.1